Organism: Bos taurus
Category: Metabolite Pathway / Metabolic
Propagated by homology from SMP0020498

Summary:
A triglyceride (TG, triacylglycerol, TAG, or triacylglyceride) is an ester derived from glycerol and three fatty acids. Triglycerides are the main constituents of body fat in humans and other animals, as well as vegetable fat. They are also present in the blood to enable the bidirectional transference of adipose fat and blood glucose from the liver, and are a major component of human skin oils. (Wikipedia) De novo biosynthesis of triglycerides is also known as the phosphatidic acid pathway, and it is mainly associated with the liver and adipose tissue. All membrane-localized enzymes are coloured dark green in the image. First, dihydroxyacetone phosphate (or glycerone phosphate) from glycolysis is used by the cytosolic enzyme glycerol-3-phosphate dehydrogenase [NAD(+)] to synthesize sn-glycerol 3-phosphate. Second, the mitochondrial outer membrane enzyme glycerol-3-phosphate acyltransferase esterifies an acyl-group to the sn-1 position of sn-glycerol 3-phosphate to form 1-acyl-sn-glycerol 3-phosphate (lysophosphatidic acid or LPA). The next three steps are localized to the endoplasmic reticulum membrane. The enzyme 1-acyl-sn-glycerol-3-phosphate acyltransferase converts LPA into phosphatidic acid (1,2-diacyl-sn-glycerol 3-phosphate) by esterifying an acyl-group to the sn-2 position of the glycerol backbone. Next, magnesium-dependent phosphatidate phosphatase catalyzes the conversion of phosphatidic acid into diacylglycerol. Last, the enzyme diacylglycerol O-acyltransferase synthesizes triacylglycerol from diacylglycerol and a fatty acyl-CoA.

Reactions among these elements:
1. Dihydroxyacetone phosphate + NADH => Glycerol 3-phosphate + NAD; catalysed by Glycerol-3-phosphate dehydrogenase [NAD(+)], cytoplasmic (GPD1)
2. Tetracosanoyl-CoA   + Glycerol 3-phosphate => Coenzyme A + LysoPA(24:0/0:0); catalysed by Glycerol-3-phosphate acyltransferase (GNPAT)
3. LysoPA(24:0/0:0) + Osbondoyl-CoA => Coenzyme A + PA(24:0/22:5(4Z,7Z,10Z,13Z,16Z)); catalysed by 1-Acyl-sn-glycerol-3-phosphate acyltransferase
4. PA(24:0/22:5(4Z,7Z,10Z,13Z,16Z)) + Water => DG(24:0/22:5(4Z,7Z,10Z,13Z,16Z)/0:0) + Phosphate; catalysed by Phosphatidate phosphatase
5. DG(24:0/22:5(4Z,7Z,10Z,13Z,16Z)/0:0) + Meadoyl-CoA => TG(24:0/22:5(4Z,7Z,10Z,13Z,16Z)/20:3(5Z,8Z,11Z)) + Coenzyme A; catalysed by Diacylglycerol O-acyltransferase

Proteins:
Glycerol-3-phosphate dehydrogenase [NAD(+)], cytoplasmic (GPD1, Q5EA88)

Metabolites:
Coenzyme A; DG(24:0/22:5(4Z,7Z,10Z,13Z,16Z)/0:0); Dihydroxyacetone phosphate; Glycerol 3-phosphate; Hydrogen Ion; LysoPA(24:0/0:0); Meadoyl-CoA; NAD; NADH; Osbondoyl-CoA; PA(24:0/22:5(4Z,7Z,10Z,13Z,16Z)); Phosphate; Tetracosanoyl-CoA  ; TG(24:0/22:5(4Z,7Z,10Z,13Z,16Z)/20:3(5Z,8Z,11Z)); Water

References:
PMID 16305752, PMID 16276094, PMID 11860120, PMID 19393038, PMID 11827942, PMID 12077321

Pathway: De Novo Triacylglycerol Biosynthesis TG(24:0/22:5(4Z,7Z,10Z,13Z,16Z)/20:3(5Z,8Z,11Z)) (SMP0154023)